ecModel_batch (SysBioChalmers/EnzymeConstrained_humanModels): Ether lipid metabolism
Organism: Homo sapiens
45 reactions and 24 genes.

1. (arm)
   2-acyl-1-alkyl-sn-glycero-3-phosphate + H2O -> pmet_HMR_7598  (cytosol)
   Genes: PLPP1 or LPIN2 or PLPPR2 or PLPPR3 or LPIN3 or LPIN1 or PLPP2 or PLPP5 or PLPP3 or PLPP4

2. (No1)
   7.8468e-07 prot_O14494 [extracellular] + pmet_HMR_7598 [cytosol] -> 1-alkyl-2-acylglycerol [cytosol] + Pi [cytosol]
   Genes: PLPP1

3. (arm)
   1-alkyl-2-acylglycerol + CDP-choline -> pmet_HMR_7600  (cytosol)
   Genes: CHPT1 or CEPT1

4. (No1)
   0.99562 prot_Q8WUD6 [extracellular] + pmet_HMR_7600 [cytosol] -> 1-radyl-2-acyl-sn-glycero-3-phosphocholine [cytosol] + CMP [cytosol] + H+ [cytosol]
   Genes: CHPT1

5. (arm)
   1-radyl-2-acyl-sn-glycero-3-phosphocholine + H2O -> pmet_HMR_7615  (cytosol)
   Genes: PLA2G4C or PLA2G12A or JMJD7-PLA2G4B or PLAAT3 or PLA2G6 or PLA2G4B

6. (No1)
   1.3275e-08 prot_Q9UP65 [extracellular] + pmet_HMR_7615 [cytosol] -> 1-organyl-2-lyso-sn-glycero-3-phosphocholine [cytosol] + H+ [cytosol] + fatty acid pool [cytosol]
   Genes: PLA2G4C

7. (arm)
   1-organyl-2-lyso-sn-glycero-3-phosphocholine + acyl-CoA pool -> pmet_HMR_7614  (cytosol)
   Genes: LPCAT2 or LPCAT3 or LPCAT1 or LPCAT4

8. (No1)
   0.00038389 prot_Q7L5N7 [extracellular] + pmet_HMR_7614 [cytosol] -> 1-radyl-2-acyl-sn-glycero-3-phosphocholine [cytosol] + CoA [cytosol]
   Genes: LPCAT2

9. (No2)
   0.00038389 prot_Q6P1A2 [extracellular] + pmet_HMR_7614 [cytosol] -> 1-radyl-2-acyl-sn-glycero-3-phosphocholine [cytosol] + CoA [cytosol]
   Genes: LPCAT3

10. (No3)
   0.00038389 prot_Q8NF37 [extracellular] + pmet_HMR_7614 [cytosol] -> 1-radyl-2-acyl-sn-glycero-3-phosphocholine [cytosol] + CoA [cytosol]
   Genes: LPCAT1

11. (No4)
   0.00038389 prot_Q643R3 [extracellular] + pmet_HMR_7614 [cytosol] -> 1-radyl-2-acyl-sn-glycero-3-phosphocholine [cytosol] + CoA [cytosol]
   Genes: LPCAT4

12. (No2)
   1.3275e-08 prot_Q9BZM1 [extracellular] + pmet_HMR_7615 [cytosol] -> 1-organyl-2-lyso-sn-glycero-3-phosphocholine [cytosol] + H+ [cytosol] + fatty acid pool [cytosol]
   Genes: PLA2G12A

13. (No3)
   0.00025253 prot_P53816 [extracellular] + pmet_HMR_7615 [cytosol] -> 1-organyl-2-lyso-sn-glycero-3-phosphocholine [cytosol] + H+ [cytosol] + fatty acid pool [cytosol]
   Genes: PLAAT3

14. (No4)
   1.3275e-08 prot_O60733 [extracellular] + pmet_HMR_7615 [cytosol] -> 1-organyl-2-lyso-sn-glycero-3-phosphocholine [cytosol] + H+ [cytosol] + fatty acid pool [cytosol]
   Genes: PLA2G6

15. (No5)
   1.3275e-08 prot_P0C869 [extracellular] + pmet_HMR_7615 [cytosol] -> 1-organyl-2-lyso-sn-glycero-3-phosphocholine [cytosol] + H+ [cytosol] + fatty acid pool [cytosol]
   Genes: PLA2G4B

16. (No2)
   0.0046975 prot_Q9Y6K0 [extracellular] + pmet_HMR_7600 [cytosol] -> 1-radyl-2-acyl-sn-glycero-3-phosphocholine [cytosol] + CMP [cytosol] + H+ [cytosol]
   Genes: CEPT1

17. (No2)
   7.8468e-07 prot_Q92539 [extracellular] + pmet_HMR_7598 [cytosol] -> 1-alkyl-2-acylglycerol [cytosol] + Pi [cytosol]
   Genes: LPIN2

18. (No3)
   7.8468e-07 prot_Q96GM1 [extracellular] + pmet_HMR_7598 [cytosol] -> 1-alkyl-2-acylglycerol [cytosol] + Pi [cytosol]
   Genes: PLPPR2

19. (No4)
   7.8468e-07 prot_Q6T4P5 [extracellular] + pmet_HMR_7598 [cytosol] -> 1-alkyl-2-acylglycerol [cytosol] + Pi [cytosol]
   Genes: PLPPR3

20. (No5)
   7.8468e-07 prot_Q9BQK8 [extracellular] + pmet_HMR_7598 [cytosol] -> 1-alkyl-2-acylglycerol [cytosol] + Pi [cytosol]
   Genes: LPIN3

21. (No6)
   7.8468e-07 prot_Q14693 [extracellular] + pmet_HMR_7598 [cytosol] -> 1-alkyl-2-acylglycerol [cytosol] + Pi [cytosol]
   Genes: LPIN1

22. (No7)
   7.8468e-07 prot_O43688 [extracellular] + pmet_HMR_7598 [cytosol] -> 1-alkyl-2-acylglycerol [cytosol] + Pi [cytosol]
   Genes: PLPP2

23. (No8)
   7.8468e-07 prot_Q8NEB5 [extracellular] + pmet_HMR_7598 [cytosol] -> 1-alkyl-2-acylglycerol [cytosol] + Pi [cytosol]
   Genes: PLPP5

24. (No9)
   7.8468e-07 prot_O14495 [extracellular] + pmet_HMR_7598 [cytosol] -> 1-alkyl-2-acylglycerol [cytosol] + Pi [cytosol]
   Genes: PLPP3

25. (No10)
   7.8468e-07 prot_Q5VZY2 [extracellular] + pmet_HMR_7598 [cytosol] -> 1-alkyl-2-acylglycerol [cytosol] + Pi [cytosol]
   Genes: PLPP4

26. fatty acyl-CoA reduction (arm)
   2 H+ + 2 NADPH + acyl-CoA pool -> pmet_HMR_10061  (peroxisome)
   Genes: FAR2 or FAR1

27. fatty acyl-CoA reduction (No1)
   pmet_HMR_10061 [peroxisome] + 1.292e-06 prot_Q96K12 [extracellular] -> CoA [peroxisome] + 2 NADP+ [peroxisome] + Hydroxy Alkyl Chain [peroxisome]
   Genes: FAR2

28. fatty acyl-CoA reduction (No2)
   pmet_HMR_10061 [peroxisome] + 1.292e-06 prot_Q8WVX9 [extracellular] -> CoA [peroxisome] + 2 NADP+ [peroxisome] + Hydroxy Alkyl Chain [peroxisome]
   Genes: FAR1

29. (arm)
   1-(1-alkenyl)-sn-glycero-3-phosphoethanolamine + acyl-CoA pool -> pmet_HMR_7602  (cytosol)
   Genes: LPCAT2 or LPCAT3 or LPCAT1 or LPCAT4

30. (No1)
   0.00038389 prot_Q7L5N7 [extracellular] + pmet_HMR_7602 [cytosol] -> CoA [cytosol] + O-1-alk-1-enyl-2-acyl-sn-glycero-3-phosphoethanolamine [cytosol]
   Genes: LPCAT2

31. (arm)
   H2O + O-1-alk-1-enyl-2-acyl-sn-glycero-3-phosphoethanolamine -> pmet_HMR_7603  (cytosol)
   Genes: PLA2G4C or PLA2G12A or JMJD7-PLA2G4B or PLAAT3 or PLA2G6 or PLA2G4B

32. (No1)
   1.3275e-08 prot_Q9UP65 [extracellular] + pmet_HMR_7603 [cytosol] -> 1-(1-alkenyl)-sn-glycero-3-phosphoethanolamine [cytosol] + H+ [cytosol] + fatty acid pool [cytosol]
   Genes: PLA2G4C

33. (No2)
   1.3275e-08 prot_Q9BZM1 [extracellular] + pmet_HMR_7603 [cytosol] -> 1-(1-alkenyl)-sn-glycero-3-phosphoethanolamine [cytosol] + H+ [cytosol] + fatty acid pool [cytosol]
   Genes: PLA2G12A

34. (No3)
   0.00025253 prot_P53816 [extracellular] + pmet_HMR_7603 [cytosol] -> 1-(1-alkenyl)-sn-glycero-3-phosphoethanolamine [cytosol] + H+ [cytosol] + fatty acid pool [cytosol]
   Genes: PLAAT3

35. (No4)
   1.3275e-08 prot_O60733 [extracellular] + pmet_HMR_7603 [cytosol] -> 1-(1-alkenyl)-sn-glycero-3-phosphoethanolamine [cytosol] + H+ [cytosol] + fatty acid pool [cytosol]
   Genes: PLA2G6

36. (No5)
   1.3275e-08 prot_P0C869 [extracellular] + pmet_HMR_7603 [cytosol] -> 1-(1-alkenyl)-sn-glycero-3-phosphoethanolamine [cytosol] + H+ [cytosol] + fatty acid pool [cytosol]
   Genes: PLA2G4B

37. (No2)
   0.00038389 prot_Q6P1A2 [extracellular] + pmet_HMR_7602 [cytosol] -> CoA [cytosol] + O-1-alk-1-enyl-2-acyl-sn-glycero-3-phosphoethanolamine [cytosol]
   Genes: LPCAT3

38. (No3)
   0.00038389 prot_Q8NF37 [extracellular] + pmet_HMR_7602 [cytosol] -> CoA [cytosol] + O-1-alk-1-enyl-2-acyl-sn-glycero-3-phosphoethanolamine [cytosol]
   Genes: LPCAT1

39. (No4)
   0.00038389 prot_Q643R3 [extracellular] + pmet_HMR_7602 [cytosol] -> CoA [cytosol] + O-1-alk-1-enyl-2-acyl-sn-glycero-3-phosphoethanolamine [cytosol]
   Genes: LPCAT4

40. (arm)
   1-alkyl-2-acetyl-sn-glycerol + CDP-choline -> pmet_HMR_7610  (cytosol)
   Genes: CHPT1 or CEPT1

41. (No1)
   0.99562 prot_Q8WUD6 [extracellular] + pmet_HMR_7610 [cytosol] -> 2-acetyl-1-alkyl-sn-glycero-3-phosphocholine [cytosol] + CMP [cytosol] + H+ [cytosol]
   Genes: CHPT1

42. (reversible) (arm)
   2-acetyl-1-alkyl-sn-glycero-3-phosphocholine + CMP + H+ -> pmet_HMR_7610_REV  (cytosol)
   Genes: CHPT1 or CEPT1

43. (reversible) (No1)
   0.99562 prot_Q8WUD6 [extracellular] + pmet_HMR_7610_REV [cytosol] -> 1-alkyl-2-acetyl-sn-glycerol [cytosol] + CDP-choline [cytosol]
   Genes: CHPT1

44. (reversible) (No2)
   0.0046975 prot_Q9Y6K0 [extracellular] + pmet_HMR_7610_REV [cytosol] -> 1-alkyl-2-acetyl-sn-glycerol [cytosol] + CDP-choline [cytosol]
   Genes: CEPT1

45. (No2)
   0.0046975 prot_Q9Y6K0 [extracellular] + pmet_HMR_7610 [cytosol] -> 2-acetyl-1-alkyl-sn-glycero-3-phosphocholine [cytosol] + CMP [cytosol] + H+ [cytosol]
   Genes: CEPT1